4-chlorocatechol degradation in an organism or community that the file does not name
Subsystem of ecoli_k12_genome (kshitijtandon/fisabio-gapseq-workshop), a genome-scale metabolic model of an organism or community that the file does not name. It holds 13 reactions and 9 genes.

reaction | equation | compartment | EC | gene rule | PMID
4-Carboxymethylenebut-2-en-4-olide lactonohydrolase | H2O + 4-Carboxymethylenebut-2-en-4-olide → H+ + Maleylacetate | cytosol | 3.1.1.45 | YP_026268.1 | -
3-oxoadipate:NAD+ oxidoreductase | H+ + NADH + Maleylacetate → NAD + 3-Oxoadipate | cytosol | 1.3.1.32 | NP_414846.1 or NP_415816.1 or NP_415903.4 or NP_415933.1 or NP_415961.1 or NP_416042.2 or NP_417147.1 or NP_418045.4 | -
3-oxoadipate:NADP+ oxidoreductase | H+ + NADPH + Maleylacetate → NADP + 3-Oxoadipate | cytosol | 1.3.1.32 | NP_414846.1 or NP_415816.1 or NP_415903.4 or NP_415933.1 or NP_415961.1 or NP_416042.2 or NP_417147.1 or NP_418045.4 | -
5-fluoromuconolactone lactonohydrolase | H2O + 5-Fluoromuconolactone ⇌ 2 H+ + Maleylacetate + F- | cytosol | 3.1.1.45 | YP_026268.1 | -
4-fluoromuconolactone lactonohydrolase | H2O + 4-Fluoromuconolactone ⇌ 2 H+ + Maleylacetate + F- | cytosol | 3.1.1.45 | YP_026268.1 | -
Protoanemonin lactonohydrolase | H2O + Protoanemonin → H+ + cis-Acetylacrylate | cytosol | 3.1.1.45 | YP_026268.1 | -
rxn03801 | H2O + cis-2-Chlorodienelactone → H+ + 2-Chloromaleylacetate | cytosol | 3.1.1.45 | YP_026268.1 | -
4-carboxymethylenebut-2-en-4-olide lactonohydrolase | H2O + 2,5-Dichloro-carboxymethylenebut-2-en-4-olide → H+ + 2,5-Dichloro-4-oxohex-2-enedioate | cytosol | 3.1.1.45 | YP_026268.1 | -
4-carboxymethylenebut-2-en-4-olide lactonohydrolase | H2O + trans-4-Carboxymethylenebut-2-en-4-olide → H+ + Maleylacetate | cytosol | 3.1.1.45 | YP_026268.1 | -
2,3,5-trichlorodienelactone lactonohydrolase | H2O + 2,3,5-Trichlorodienelactone → H+ + 2,3,5-Trichloromaleylacetate | cytosol | 3.1.1.45 | YP_026268.1 | -
dienelactone hydrolase | H2O + 3-Chloro-2-methyldienelactone → H+ + 3-Chloro-2-methylmaleylacetate | cytosol | 3.1.1.45 | YP_026268.1 | -
dienelactone hydrolase | H2O + 2-Chloro-5-methyl-cis-dienelactone → H+ + 2-Chloro-5-methylmaleylacetate | cytosol | 3.1.1.45 | YP_026268.1 | -
maleylacetate reductase | H+ + NADH + 5-Methylmaleylacetate → NAD + 2-Methyl-3-oxoadipate | cytosol | 1.3.1.32 | NP_414846.1 or NP_415816.1 or NP_415903.4 or NP_415933.1 or NP_415961.1 or NP_416042.2 or NP_417147.1 or NP_418045.4 | -